Thiamine metabolism in Enterococcus faecalis UAA409
Subsystem of AGORA2 Enterococcus faecalis UAA409, a genome-scale metabolic model of Enterococcus faecalis UAA409, version 2.01. It holds 9 reactions and 11 genes.

- Adenylyl-[ThiS protein] + S-sulfanylcysteine-[IscS protein] + NADPH <=> AMP + HS-[IscS protein] + NADP+ + Thiocarboxy-[ThiS protein] in the cytosol. tRNA uracil 4-sulfurtransferase, encoded by 1158637.3.2358_15.peg.
- ATP + L-cysteine + 1-deoxy-D-xylulose 5-phosphate + L-tyrosine => 4-Hydroxy-benzyl alcohol + 4-Methyl-5-(2-phosphoethyl)-thiazole + L-alanine + AMP + CO2 + H2O + H+ + Diphosphate in the cytosol. thiazole phosphate synthesis, encoded by unknown genes and (UIU_RS12335 or UIU_RS13880) and unknown genes.
- 2-Methyl-4-amino-5-hydroxymethylpyrimidine diphosphate + 4-Methyl-5-(2-phosphoethyl)-thiazole + H+ => Diphosphate + Thiamin monophosphate in the cytosol. thiamine-phosphate diphosphorylase (EC 2.5.1.3), encoded by UIU_RS14850.
- 2-Methyl-4-amino-5-hydroxymethylpyrimidine diphosphate + 4-Methyl-5-[2-(phosphonooxy)ethyl]-1,3-thiazole-2-carboxylate + 2 H+ <=> CO2 + Diphosphate + Thiamin monophosphate in the cytosol. Thiamine-phosphate diphosphorylase, encoded by 1158637.3.2262_5.peg.
- ATP + Thiamin => AMP + H+ + Thiamine diphosphate in the cytosol. Thiamin Pyrophosphokinase (Ec 2.7.6.2), encoded by UIU_RS04340.
- H2O + Thiamin => 4-Amino-5-hydroxymethyl-2-methylpyrimidine + 4-Methyl-5-(2-hydroxyethyl)-thiazole + H+ in the cytosol. thiaminase (EC 3.5.99.2), encoded by UIU_RS14805.
- 4-Amino-5-hydroxymethyl-2-methylpyrimidine + ATP => 4-Amino-2-methyl-5-phosphomethylpyrimidine + ADP + H+ in the cytosol. hydroxymethylpyrimidine kinase (ATP) (EC 2.7.1.49), encoded by UIU_RS14845.
- 4-Amino-2-methyl-5-phosphomethylpyrimidine + ATP => 2-Methyl-4-amino-5-hydroxymethylpyrimidine diphosphate + ADP in the cytosol. phosphomethylpyrimidine kinase (EC 2.7.4.7), encoded by 1158637.3.2261_18.peg or 1158637.3.2602_18.peg.
- 4-Methyl-5-(2-hydroxyethyl)-thiazole + ATP => 4-Methyl-5-(2-phosphoethyl)-thiazole + ADP + H+ in the cytosol. hydroxyethylthiazole kinase (EC 2.7.1.50), encoded by UIU_RS14855.